blankName (saracardoso/Metabolic_Models): Miscellaneous
Organism: Homo sapiens
53 reactions and 68 genes.

1. MAR05407, EC 4.2.1.1
   CO2 + H2O → carbonate  (extracellular)
   Genes: CA12 or CA2 or CA9 or CA14 or CA6 or CA1 or NAE1 or CA3 or CA4 or CA7 or CA5B or CA5A or CA8 or CA13
   Evidence: PMID 10938543, 11493685, 12713833, 12747791, 14640555, 17259996, 17504134, 17826101, 7011879, 7672338 Closed in the default model.

2. MAR05409
   carbonate → H+ + HCO3-  (extracellular) Closed in the default model.

3. MAR03955, EC 4.2.1.1
   CO2 + H2O → H+ + HCO3-  (cytosol)
   Genes: CA12 or CA2 or CA9 or CA14 or CA6 or CA1 or NAE1 or CA3 or CA4 or CA7 or CA5B or CA5A or CA8 or CA13 Closed in the default model.

4. MAR08749
   H+ + HCO3- → carbonate  (cytosol) Closed in the default model.

5. MAR03984, EC 1.11.1.6
   2 H2O2 → 2 H2O + O2  (peroxisome)
   Genes: CAT or ABTB2
   Evidence: PMID 12054464, 1657986

6. MAR04201, EC 1.11.1.6, 1.11.1.7
   H2O2 + methanol → formaldehyde + 2 H2O  (cytosol)
   Genes: PRDX6 or EPX or CAT or PXDN or PXDNL or LPO
   Evidence: PMID 12054464

7. MAR04202, EC 1.1.1.244
   methanol + NAD+ → formaldehyde + H+ + NADH  (cytosol)
   Genes: ADHFE1 or ADH6 or PTGR3 or ADH1A or ADH7 or ADH1B or ADH5 or ADH4 or ADH1C Closed in the default model.

8. MAR05127
   NH4+ → H+ + NH3  (cytosol) Closed in the default model.

9. MAR05128
   NH4+ → H+ + NH3  (extracellular) Closed in the default model.

10. MAR05363, EC 3.6.1.25
   H2O + triphosphate → H+ + Pi + PPi  (cytosol)
   Evidence: PMID 11278456

11. MAR05406, EC 4.2.1.1
   CO2 + H2O → carbonate  (cytosol)
   Genes: CA12 or CA2 or CA9 or CA14 or CA6 or CA1 or NAE1 or CA3 or CA4 or CA7 or CA5B or CA5A or CA8 or CA13
   Evidence: PMID 10938543, 11493685, 12713833, 12747791, 14640555, 17259996, 17504134, 17826101, 7011879, 7672338 Closed in the default model.

12. MAR07794
   H2O + PPi → H+ + 2 Pi  (nucleus)
   Genes: LHPP or PPA2 or PRUNE1 or PPA1

13. MAR08617
   H2O + triphosphate → H+ + Pi + PPi  (mitochondria)

14. MAR08750
   H+ + HCO3- → carbonate  (mitochondria) Closed in the default model.

15. MAR08751, EC 4.2.1.1
   CO2 + H2O → carbonate  (mitochondria)
   Genes: CA5B or CA5A Closed in the default model.

16. MAR08752, EC 1.11.1.7, 1.11.1.8, 1.11.2.2
   H2O2 + methanol → formaldehyde + 2 H2O  (lysosome)
   Genes: MPO or TPO or PRDX6 or EPX or LPO Closed in the default model.

17. Thioredoxin (Ubiquinone 10) Reductase (NADPH) (MAR01801), EC 1.8.1.9
   H+ + NADPH + ubiquinone → NADP+ + ubiquinol  (cytosol)
   Genes: TXNRD1
   Evidence: PMID 12435734, 8577704, 8999974 Closed in the default model.

18. Thioredoxin (Ubiquinone 10) Reductase (NADH) (MAR01808), EC 1.8.1.9
   H+ + NADH + ubiquinone → NAD+ + ubiquinol  (cytosol)
   Genes: TXNRD1
   Evidence: PMID 12435734, 8577704, 8999974 Closed in the default model.

19. Steroyl Coenzyme A, Hydrogen-Donor:Oxygen Oxidoreductase Polyunsaturated Fatty Acid Biosynthesis (MAR02126), EC 1.14.19.1
   2 ferrocytochrome B5 + 2 H+ + O2 + palmitoyl-CoA → 2 ferricytochrome B5 + 2 H2O + palmitoleoyl-CoA  (cytosol)
   Genes: SCD or SCD5
   Evidence: PMID 15907797, 17530838, 18286258 Closed in the default model.

20. Steroyl Coenzyme A, Hydrogen-Donor:Oxygen Oxidoreductase Polyunsaturated Fatty Acid Biosynthesis (MAR02128), EC 1.14.19.1
   2 ferrocytochrome B5 + 2 H+ + O2 + stearoyl-CoA → 2 ferricytochrome B5 + 2 H2O + oleoyl-CoA  (cytosol)
   Genes: SCD or SCD5
   Evidence: PMID 15907797, 17530838, 18286258 Closed in the default model.

21. 2-Amino-4-Hydroxy-6- (Erythro-1, 2, 3-Trihydroxypropyl) Dihydropteridine Triphosphate Phosphohydrolase (Alkaline Optimum) (MAR02186), EC 3.1.3.1
   3 H2O + 6-[(1S,2R)-1,2-dihydroxy-3-triphosphooxypropyl]-7,8-dihydropterin → dihydroneopterin + 2 H+ + 3 Pi  (extracellular)
   Genes: ALPL
   Evidence: PMID 1730777 Closed in the default model.

22. 3, 4-Dihydroxymandelaldehyde:NAD+ Oxidoreductase Tyrosine Metabolism (MAR02188), EC 1.2.1.5
   H2O + NAD+ + 3,4-dihydroxymandelaldehyde → 2 H+ + NADH + 3,4-dihydroxymandelate  (mitochondria)
   Genes: ALDH3B1 or ALDH3A1 or ALDH3B2 or ALDH1A3
   Evidence: PMID 10424772, 11958479, 3466164 Closed in the default model.

23. 3, 4-Dihydroxymandelaldehyde:NADP+ Oxidoreductase Tyrosine Metabolism (MAR02189), EC 1.2.1.5
   H2O + NADP+ + 3,4-dihydroxymandelaldehyde → 2 H+ + NADPH + 3,4-dihydroxymandelate  (mitochondria)
   Genes: ALDH3B1 or ALDH3A1 or ALDH3B2 or ALDH1A3
   Evidence: PMID 11790142, 12604221 Closed in the default model.

24. 3-Methoxy-4-Hydroxyphenylacetaldehyde:NAD+ Oxidoreductase Tyrosine Metabolism (MAR02192), EC 1.2.1.5
   H2O + NAD+ + 3-methoxy-4-hydroxyphenylacetaldehyde → 2 H+ + NADH + homovanillate  (mitochondria)
   Genes: ALDH3B1 or ALDH3A1 or ALDH3B2 or ALDH1A3
   Evidence: PMID 17379813, 18621017 Closed in the default model.

25. 3-Methoxy-4-Hydroxyphenylacetaldehyde:NADP+ Oxidoreductase Tyrosine Metabolism (MAR02195), EC 1.2.1.5
   H2O + NADP+ + 3-methoxy-4-hydroxyphenylacetaldehyde → 2 H+ + NADPH + homovanillate  (mitochondria)
   Genes: ALDH3B1 or ALDH3A1 or ALDH3B2 or ALDH1A3
   Evidence: PMID 1898068 Closed in the default model.

26. 3-Methoxy-4-Hydroxyphenylglycolaldehyde:NAD+ Oxidoreductase Tyrosine Metabolism (MAR02196), EC 1.2.1.5
   H2O + NAD+ + 3-methoxy-4-hydroxyphenylglycolaldehyde → 2 H+ + NADH + vanillylmandelate  (mitochondria)
   Genes: ALDH3B1 or ALDH3A1 or ALDH3B2 or ALDH1A3
   Evidence: PMID 17379813, 18621017 Closed in the default model.

27. 3-Methoxy-4-Hydroxyphenylglycolaldehyde:NADP+ Oxidoreductase Tyrosine Metabolism (MAR02197), EC 1.2.1.5
   H2O + NADP+ + 3-methoxy-4-hydroxyphenylglycolaldehyde → 2 H+ + NADPH + vanillylmandelate  (mitochondria)
   Genes: ALDH3B1 or ALDH3A1 or ALDH3B2 or ALDH1A3
   Evidence: PMID 17379813, 18621017 Closed in the default model.

28. Uroporphyrinogen I Carboxy-Lyase (MAR02198), EC 4.1.1.37
   4 H+ + uroporphyrinogen I ⇌ 4 CO2 + coproporphyrinogen I  (extracellular)
   Genes: UROD
   Evidence: PMID 17360334

29. Sterol O-Acyltransferase (MAR02306), EC 2.3.1.26
   cholesterol + (2E)-hexadecenoyl-CoA → cholesterol-ester-palmn + CoA  (endoplasmic reticulum)
   Genes: SOAT1 or SOAT2
   Evidence: PMID 2760547, 7822296, 9242919 Closed in the default model.

30. Glycerol-3-Phosphate 1-O-Acyltransferase (MAR02308), EC 2.3.1.15
   sn-glycerol-3-phosphate + (2E)-hexadecenoyl-CoA → 1-acylglycerol-3P-palmn + CoA  (cytosol)
   Genes: GPAT3 or GPAT4
   Evidence: PMID 12573444, 17170135, 17389595

31. D-Galactosyl-N-Acetyl-D-Galactosaminyl- (N-Acetylneuraminyl)-D- Galactosyl-D-Glucosylceramide Galactohydrolase (MAR02341), EC 3.2.1.23
   H2O + GM1 → galactose + GM2  (extracellular)
   Genes: GLB1
   Evidence: PMID 12133002, 4475632, 5810070

32. Acyl-CoA Oxidase (MAR02366), EC 1.3.3.6
   butyryl-CoA + ubiquinone → crotonyl-CoA + ubiquinol  (mitochondria)
   Genes: ACOX3 or ACOX1
   Evidence: PMID 17603022, 1774065, 3597357, 6240978, 7876265 Closed in the default model.

33. Long-Chain-Acyl Coenzyme A Dehydrogenase (MAR02375), EC 2.3.1.86
   gamma-linolenoyl-CoA + 4 H+ + 2 malonyl-CoA + 2 NADPH + 2 O2 → 4 CO2 + 2 CoA + dihomo-gamma-linolenoyl-CoA + 2 H2O + 2 NADP+  (endoplasmic reticulum)

34. Dihydrolipoyl Dehydrogenase (MAR02529), EC 1.8.1.4
   H+ + H2O2 + thiocyanate ⇌ H2O + hypothiocyanite  (extracellular)
   Genes: LPO
   Evidence: PMID 11013238, 9665099

35. RE0936E (MAR02639)
   H2O + beta-casomorphin → isoleucine + beta-casomorphin (1-6)  (extracellular)
   Genes: ACE2
   Evidence: PMID 10969042, 11815627 Closed in the default model.

36. RE0937E (MAR02641), EC 3.1.6.2
   H2O + neocasomorphin → isoleucine + neocasomorphin (1-5)  (extracellular)
   Genes: ACE2
   Evidence: PMID 10969042, 11815627 Closed in the default model.

37. RE0938E (MAR02643)
   H2O + apelin-13 → phenylalanine + apelin-(1-12)  (extracellular)
   Genes: ACE2
   Evidence: PMID 10969042, 11384769, 11815627 Closed in the default model.

38. Peroxidase (MAR02647), EC 1.11.1.7
   3 H2O2 + 2 Cyanosulfurous Acid Anion → 6 H+ + 2 H2O + 2 sulfite + 2 Cyanate  (extracellular)
   Genes: LPO
   Evidence: PMID 11013238

39. 2',3'-Cyclic-Nucleotide 3'-Phosphodiesterase (MAR02958), EC 3.1.4.37
   H2O + 2,3-cyclic-UMP ⇌ H+ + 3-UMP  (extracellular)
   Genes: CNP
   Evidence: PMID 12225906

40. Chymase (MAR03042), EC 3.4.21.39
   2 H2O + kinetensin → leucine + phenylalanine + kinetensin 1-7  (extracellular)
   Genes: CMA1
   Evidence: PMID 1800960 Closed in the default model.

41. Carboxypeptidase A (MAR03043), EC 3.4.17.1
   H2O + kinetensin → leucine + kinetensin 1-8  (extracellular)
   Genes: CPA1 or CPA2 or CPA5 or CPA6
   Evidence: PMID 1800960 Closed in the default model.

42. Carboxypeptidase A (MAR03045), EC 3.4.17.1
   H2O + neuromedin N → leucine + neuromedin N(1-4)  (extracellular)
   Genes: CPA1 or CPA2 or CPA5 or CPA6
   Evidence: PMID 1309362 Closed in the default model.

43. Peptidyl-Dipeptidase A (MAR03127), EC 3.4.15.1
   H2O + N-acetyl-seryl-aspartyl-lysyl-proline → N-acetyl-seryl-aspartate + lysyl-proline  (extracellular)
   Genes: ACE2 or ACE
   Evidence: PMID 11244003 Closed in the default model.

44. Peroxidase (MAR03140), EC 1.11.1.7
   chloride + H+ + H2O2 ⇌ H2O + hypochlorite  (extracellular)
   Genes: LPO
   Evidence: PMID 10753880

45. Peroxidase (MAR03147), EC 1.11.1.7
   H+ + nitrite + hypochlorite ⇌ H2O + nitryl-chloride  (extracellular)
   Genes: LPO
   Evidence: PMID 9450756

46. Beta-Glucuronidase (MAR03162), EC 3.2.1.31
   H2O + gamma-CEHC-glucuronide ⇌ H+ + glucuronate + gamma-carboxyethyl-hydroxychroman  (extracellular)
   Genes: KL
   Evidence: PMID 10191290

47. Beta-Glucuronidase (MAR03826), EC 3.2.1.31
   H2O + alpha-CEHC-glucuronide → H+ + glucuronate + 3-carboxy-alpha-chromanol  (extracellular)
   Genes: KL
   Evidence: PMID 10191290, 10690708, 11087858, 11818531 Closed in the default model.

48. P-Cresol Sulfate Formation from P-Cresol (MAR10460)
   PAPS + P-Cresol → PAP + P-Cresol Sulfate  (cytosol)
   Genes: SULT1A1
   Evidence: PMID 19667173, 22306194 Closed in the default model.

49. Oxaloacetate Decarboxylase (MAR11430)
   H+ + OAA → CO2 + pyruvate  (cytosol) Closed in the default model.

50. Transport of De-Fuc Form of Pa6, Lysosomal (MAR12126)
   de-Fuc form of PA6 (wo peptide linkage) [cytosol] ⇌ de-Fuc form of PA6 (wo peptide linkage) [lysosome]

51. 2-Deoxyuridine 5-Diphosphate:Oxidized-Thioredoxin 2-Oxidoreductase (MAR02352), EC 1.17.4.1
   dADP + H2O + oxidized thioredoxin → ADP + thioredoxin  (mitochondria)
   Genes: (RRM2B and TXN2 and RRM1 and RRM2) or (RRM2B and TXN and RRM1 and RRM2)
   Evidence: PMID 5553404, 5671058

52. NADPH:Oxidized-Thioredoxin Oxidoreductase (MAR02358), EC 1.8.1.9
   NADP+ + thioredoxin → H+ + NADPH + oxidized thioredoxin  (mitochondria)
   Genes: TXNRD2 or TXNRD1
   Evidence: PMID 5553404, 5671058

53. 2-Deoxyuridine 5-Diphosphate:Oxidized-Thioredoxin 2-Oxidoreductase (MAR02357), EC 1.17.4.1
   dGDP + H2O + oxidized thioredoxin → GDP + thioredoxin  (mitochondria)
   Genes: (RRM2B and TXN2 and RRM1 and RRM2) or (RRM2B and TXN and RRM1 and RRM2)
   Evidence: PMID 5553404, 5671058